# Thiamine metabolism - Klebsiella pneumoniae 32192
KEGG pathway kpne00730
Organism: Klebsiella pneumoniae 32192 (Prokaryotes > Bacteria > Enterobacteria > Klebsiella)
Projected from a reference pathway through KEGG orthologs, so not all of it need apply to this organism.
Class: Metabolism > Metabolism of cofactors and vitamins

[Thiamine biosynthesis, prokaryotes, AIR (+ DXP/tyrosine) => TMP/TPP (module M00127, complete in this genome)]
(1) Sulfur-carrier protein => Adenylyl-[sulfur-carrier protein]. Sulfur-carrier protein + ATP <=> Adenylyl-[sulfur-carrier protein] + Diphosphate (R07459, EC 2.7.7.73). Catalysed by sulfur carrier protein ThiS adenylyltransferase: KU54_025550.
(2) Adenylyl-[sulfur-carrier protein] => Thiocarboxy-[sulfur-carrier protein]. [Enzyme]-S-sulfanylcysteine + Adenylyl-[sulfur-carrier protein] + Reduced acceptor <=> AMP + Thiocarboxy-[sulfur-carrier protein] + [Enzyme]-cysteine + Acceptor (R07461, EC 2.8.1.4). Catalysed by tRNA uracil 4-sulfurtransferase: KU54_020890.
(3) New starting compound: L-Tyrosine => Iminoglycine. L-Tyrosine + S-Adenosyl-L-methionine + Reduced acceptor <=> Iminoglycine + 4-Cresol + 5'-Deoxyadenosine + L-Methionine + Acceptor (R10246, EC 4.1.99.19). Catalysed by 2-iminoacetate synthase: thiH (KU54_025565).
(4) 1-Deoxy-D-xylulose 5-phosphate + Iminoglycine + Thiocarboxy-[sulfur-carrier protein] => 2-[(2R,5Z)-2-Carboxy-4-methylthiazol-5(2H)-ylidene]ethyl phosphate. 1-Deoxy-D-xylulose 5-phosphate + Iminoglycine + Thiocarboxy-[sulfur-carrier protein] <=> 2-[(2R,5Z)-2-Carboxy-4-methylthiazol-5(2H)-ylidene]ethyl phosphate + Sulfur-carrier protein + 2 H2O (R10247, EC 2.8.1.10). Catalysed by thiazole synthase: KU54_025560.
(5) 2-[(2R,5Z)-2-Carboxy-4-methylthiazol-5(2H)-ylidene]ethyl phosphate => 2-(2-Carboxy-4-methylthiazol-5-yl)ethyl phosphate. Reaction R09977. No gene is listed for this step.
(6) New starting compound: Aminoimidazole ribotide => 4-Amino-2-methyl-5-(phosphooxymethyl)pyrimidine. Aminoimidazole ribotide + S-Adenosyl-L-methionine <=> 4-Amino-2-methyl-5-(phosphooxymethyl)pyrimidine + 5'-Deoxyadenosine + L-Methionine + Formate + CO (R03472, EC 4.1.99.17). Catalysed by phosphomethylpyrimidine synthase: KU54_025540.
(7) 4-Amino-2-methyl-5-(phosphooxymethyl)pyrimidine => 4-Amino-5-hydroxymethyl-2-methylpyrimidine diphosphate. ATP + 4-Amino-2-methyl-5-(phosphooxymethyl)pyrimidine <=> ADP + 4-Amino-5-hydroxymethyl-2-methylpyrimidine diphosphate (R04509, EC 2.7.4.7). Catalysed by hydroxymethylpyrimidine/phosphomethylpyrimidine kinase: KU54_008345.
(8) 4-Amino-5-hydroxymethyl-2-methylpyrimidine diphosphate + 2-(2-Carboxy-4-methylthiazol-5-yl)ethyl phosphate => Thiamin monophosphate. 4-Amino-5-hydroxymethyl-2-methylpyrimidine diphosphate + 2-(2-Carboxy-4-methylthiazol-5-yl)ethyl phosphate <=> Thiamin monophosphate + Diphosphate + CO2 (R10712, EC 2.5.1.3). Catalysed by thiamine-phosphate pyrophosphorylase: KU54_025545.
(9) Thiamin monophosphate => Thiamin diphosphate. ATP + Thiamin monophosphate <=> ADP + Thiamin diphosphate (R00617, EC 2.7.4.16). Catalysed by thiamine-monophosphate kinase: KU54_020920.

[Thiamine salvage pathway, HMP/HET => TMP (module M00899, complete in this genome)]
(1) 5-(2-Hydroxyethyl)-4-methylthiazole => 4-Methyl-5-(2-phosphooxyethyl)thiazole. ATP + 5-(2-Hydroxyethyl)-4-methylthiazole <=> ADP + 4-Methyl-5-(2-phosphooxyethyl)thiazole (R04448, EC 2.7.1.50). Catalysed by hydroxyethylthiazole kinase: KU54_008340.
(2) New starting compound: 4-Amino-5-hydroxymethyl-2-methylpyrimidine => 4-Amino-2-methyl-5-(phosphooxymethyl)pyrimidine. ATP + 4-Amino-5-hydroxymethyl-2-methylpyrimidine <=> ADP + 4-Amino-2-methyl-5-(phosphooxymethyl)pyrimidine (R03471, EC 2.7.1.49). Catalysed by hydroxymethylpyrimidine/phosphomethylpyrimidine kinase: KU54_008345.
(3) 4-Amino-2-methyl-5-(phosphooxymethyl)pyrimidine => 4-Amino-5-hydroxymethyl-2-methylpyrimidine diphosphate. Reaction R04509 (KU54_008345), as in step 7 of module M00127.
(4) 4-Amino-5-hydroxymethyl-2-methylpyrimidine diphosphate + 4-Methyl-5-(2-phosphooxyethyl)thiazole => Thiamin monophosphate. 4-Amino-5-hydroxymethyl-2-methylpyrimidine diphosphate + 4-Methyl-5-(2-phosphooxyethyl)thiazole <=> Diphosphate + Thiamin monophosphate (R03223, EC 2.5.1.3). Catalysed by thiamine-phosphate pyrophosphorylase: KU54_025545.

[Further reactions]
* Thiamin monophosphate => Thiamine. Thiamin monophosphate + H2O <=> Thiamine + Orthophosphate (R02135, EC 3.1.3.1, 3.1.3.100). Catalysed by alkaline phosphatase: KU54_021140; ribosome biogenesis GTPase / thiamine phosphate phosphatase: KU54_024520.
* Thiamin diphosphate => Thiamin monophosphate. Thiamin diphosphate + H2O <=> Thiamin monophosphate + Orthophosphate (R00615, EC 3.6.1.-). Catalysed by ribosome biogenesis GTPase / thiamine phosphate phosphatase: KU54_024520.
* Thiamin diphosphate => Thiamin triphosphate. Thiamin diphosphate + ADP <=> Thiamin triphosphate + AMP (R11319, EC 2.7.4.3). Catalysed by adenylate kinase: adk (KU54_020475).
* Thiamine => 4-Amino-5-hydroxymethyl-2-methylpyrimidine + 5-(2-Hydroxyethyl)-4-methylthiazole. Thiamine + H2O <=> 4-Amino-5-hydroxymethyl-2-methylpyrimidine + 5-(2-Hydroxyethyl)-4-methylthiazole + H+ (R02133, EC 3.5.99.2). Catalysed by thiaminase (transcriptional activator TenA): KU54_012485, KU54_012910.
* Thiamine => Thiamin monophosphate. ATP + Thiamine <=> ADP + Thiamin monophosphate (R02134, EC 2.7.1.89). Catalysed by thiamine kinase: thiK (KU54_016245).
* 4-Amino-5-aminomethyl-2-methylpyrimidine => 4-Amino-5-hydroxymethyl-2-methylpyrimidine. 4-Amino-5-aminomethyl-2-methylpyrimidine + H2O <=> 4-Amino-5-hydroxymethyl-2-methylpyrimidine + Ammonia (R09993, EC 3.5.99.2). Catalysed by thiaminase (transcriptional activator TenA): KU54_012485, KU54_012910.
* D-Glyceraldehyde 3-phosphate + Pyruvate => 1-Deoxy-D-xylulose 5-phosphate. Pyruvate + D-Glyceraldehyde 3-phosphate <=> 1-Deoxy-D-xylulose 5-phosphate + CO2 (R05636, EC 2.2.1.7). Catalysed by 1-deoxy-D-xylulose-5-phosphate synthase: KU54_020905.
* [Enzyme]-cysteine + L-Cysteine => [Enzyme]-S-sulfanylcysteine. [Enzyme]-cysteine + L-Cysteine <=> [Enzyme]-S-sulfanylcysteine + L-Alanine (R07460, EC 2.8.1.7). Catalysed by cysteine desulfurase: KU54_006730.

[Modules complete in this genome]
* Thiamine biosynthesis, prokaryotes, AIR (+ DXP/tyrosine) => TMP/TPP (M00127)
* Thiamine salvage pathway, HMP/HET => TMP (M00899)
